results_no_weight_file (opencobra/cobratoolbox): pyrroloquinoline quinone biosynthesis
Organism: Escherichia coli str. K-12 substr. MG1655
3 reactions.
The model file names no subsystems; reactions are grouped by the subsystem or pathway that their identifiers have in BiGG, VMH, KEGG or MetaCyc, so a group may be only a fragment of its pathway.

- 3 O2 + 6-(2-Amino-2-carboxyethyl)-7,8-dioxo-1,2,3,4,7,8-hexahydroquinoline- 2,4-dicarboxylate <-> 2 h2o2 + 2 H2O + Pyrroloquinoline-quinone in the cytosol. 6-(2-Amino-2-carboxyethyl)-7,8-dioxo-7,8-dihydroquinoline-2,4-, no gene assigned.
- 3 O2 + 6-(2-Amino-2-carboxyethyl)-7,8-dioxo-1,2,3,4,7,8-hexahydroquinoline- 2,4-dicarboxylate <-> 2 h2o2 + 2 H2O + Pyrroloquinoline-quinone in the extracellular space. 6-(2-Amino-2-carboxyethyl)-7,8-dioxo-7,8-dihydroquinoline-2,4-, no gene assigned.
- 3 O2 + 6-(2-Amino-2-carboxyethyl)-7,8-dioxo-1,2,3,4,7,8-hexahydroquinoline- 2,4-dicarboxylate <-> 2 h2o2 + 2 H2O + Pyrroloquinoline-quinone in the periplasm. 6-(2-Amino-2-carboxyethyl)-7,8-dioxo-7,8-dihydroquinoline-2,4-, no gene assigned.